Fatty acid biosynthesis in Bdellovibrio bacteriovorus (strain ATCC 15356 / DSM 50701 / NCIB 9529 / HD100)
Subsystem of Path2Models BMID000000140235, a genome-scale metabolic model of Bdellovibrio bacteriovorus (strain ATCC 15356 / DSM 50701 / NCIB 9529 / HD100). It holds 20 reactions and 12 genes.
The model assigns no subsystems; reactions are grouped by the KEGG pathway of their KEGG reaction, so a group may be only a fragment of its pathway. Arrows are two-way because the pipeline did not curate directions.

1. R07763, EC 1.1.1.100
   H(+) + 3-Oxostearoyl-[acp] + NADPH <-> 3-Hydroxyoctadecanoyl-[acp] + NADP(+)  (intracellular)
   Genes: BD_RS01300 or BD_RS01865 or BD_RS02325 or fabG

2. (3R)-3-Hydroxypalmitoyl-[acyl-carrier-protein]:NADP+ oxidoreductase, EC 1.1.1.100, 2.3.1.85, 2.3.1.86
   H(+) + 3-oxopalmitoyl-[acyl-carrier protein] + NADPH <-> (3R)-3-Hydroxypalmitoyl-[acyl-carrier protein] + NADP(+)  (intracellular)
   Genes: BD_RS01300 or BD_RS01865 or BD_RS02325 or fabG

3. (3R)-3-Hydroxytetradecanoyl-[acyl-carrier-protein]:NADP+ oxidoreductase, EC 1.1.1.100, 2.3.1.85, 2.3.1.86
   H(+) + 3-Oxotetradecanoyl-[acp] + NADPH <-> (3R)-3-Hydroxytetradecanoyl-[acyl-carrier protein] + NADP(+)  (intracellular)
   Genes: BD_RS01300 or BD_RS01865 or BD_RS02325 or fabG

4. (3R)-3-Hydroxydodecanoyl-[acyl-carrier-protein]:NADP+ oxidoreductase, EC 1.1.1.100, 2.3.1.85, 2.3.1.86
   H(+) + 3-Oxododecanoyl-[acp] + NADPH <-> (R)-3-Hydroxydodecanoyl-[acp] + NADP(+)  (intracellular)
   Genes: BD_RS01300 or BD_RS01865 or BD_RS02325 or fabG

5. (3R)-3-Hydroxydecanoyl-[acyl-carrier-protein]:NADP+ oxidoreductase, EC 1.1.1.100, 2.3.1.85, 2.3.1.86
   H(+) + 3-Oxodecanoyl-[acp] + NADPH <-> (3R)-3-Hydroxydecanoyl-[acyl-carrier protein] + NADP(+)  (intracellular)
   Genes: BD_RS01300 or BD_RS01865 or BD_RS02325 or fabG

6. (3R)-3-Hydroxyoctanoyl-[acyl-carrier-protein]:NADP+ oxidoreductase, EC 1.1.1.100, 2.3.1.85, 2.3.1.86
   H(+) + 3-Oxooctanoyl-[acp] + NADPH <-> (3R)-3-Hydroxyoctanoyl-[acyl-carrier protein] + NADP(+)  (intracellular)
   Genes: BD_RS01300 or BD_RS01865 or BD_RS02325 or fabG

7. (3R)-3-Hydroxyhexanoyl-[acyl-carrier-protein]:NADP+ oxidoreductase, EC 1.1.1.100, 2.3.1.85, 2.3.1.86
   H(+) + 3-Oxohexanoyl-[acp] + NADPH <-> (R)-3-Hydroxyhexanoyl-[acp] + NADP(+)  (intracellular)
   Genes: BD_RS01300 or BD_RS01865 or BD_RS02325 or fabG

8. (3R)-3-Hydroxybutanoyl-[acyl-carrier protein]:NADP+ oxidoreductase, EC 1.1.1.100, 2.3.1.85, 2.3.1.86
   H(+) + acetoacetyl-[acyl-carrier protein] + NADPH <-> NADP(+) + (3R)-3-Hydroxybutanoyl-[acyl-carrier protein]  (intracellular)
   Genes: BD_RS01300 or BD_RS01865 or BD_RS02325 or fabG

9. acetyl-CoA:[acyl-carrier-protein] S-acetyltransferase, EC 2.3.1.179, 2.3.1.180, 2.3.1.38, 2.3.1.41, 2.3.1.85, 2.3.1.86
   CoA + acetyl-[acyl-carrier protein] <-> acetyl-CoA(4-) + holo-[acyl-carrier protein]  (intracellular)
   Genes: BD_RS01295 or BD_RS09180

10. R07762, EC 2.3.1.179, 2.3.1.199, 2.3.1.41
   CO(2) + 3-Oxostearoyl-[acp] + holo-[acyl-carrier protein] <-> carboxyacetyl-[acyl-carrier protein] + palmitoyl-[acyl-carrier protein]  (intracellular)
   Genes: fabF

11. Acyl-[acyl-carrier-protein]:malonyl-[acyl-carrier-protein] C-acyltransferase (decarboxylating), EC 2.3.1.179, 2.3.1.180, 2.3.1.41, 2.3.1.85, 2.3.1.86
   acetyl-[acyl-carrier protein] + carboxyacetyl-[acyl-carrier protein] <-> acetoacetyl-[acyl-carrier protein] + CO(2) + holo-[acyl-carrier protein]  (intracellular)
   Genes: BD_RS01295 or BD_RS09180 or fabF

12. Tetradecanoyl-[acyl-carrier protein]:malonyl-[acyl-carrier-protein] C-acyltransferase (decarboxylating), EC 2.3.1.179, 2.3.1.180, 2.3.1.41, 2.3.1.85, 2.3.1.86
   CO(2) + 3-oxopalmitoyl-[acyl-carrier protein] + holo-[acyl-carrier protein] <-> carboxyacetyl-[acyl-carrier protein] + myristoyl-[acyl-carrier protein]  (intracellular)
   Genes: fabF

13. dodecanoyl-[acyl-carrier-protein]:malonyl-[acyl-carrier-protein] C-acyltransferase (decarboxylating), EC 2.3.1.179, 2.3.1.180, 2.3.1.41, 2.3.1.85, 2.3.1.86
   CO(2) + 3-Oxotetradecanoyl-[acp] + holo-[acyl-carrier protein] <-> carboxyacetyl-[acyl-carrier protein] + a dodecanoyl-[acp]  (intracellular)
   Genes: fabF

14. Decanoyl-[acyl-carrier protein]:malonyl-[acyl-carrier-protein] C-acyltransferase (decarboxylating), EC 2.3.1.179, 2.3.1.180, 2.3.1.41, 2.3.1.85, 2.3.1.86
   CO(2) + 3-Oxododecanoyl-[acp] + holo-[acyl-carrier protein] <-> decanoyl-[acyl-carrier protein] + carboxyacetyl-[acyl-carrier protein]  (intracellular)
   Genes: fabF

15. Octanoyl-[acyl-carrier protein]:malonyl-[acyl-carrier-protein] C-acyltransferase (decarboxylating), EC 2.3.1.179, 2.3.1.180, 2.3.1.41, 2.3.1.85, 2.3.1.86
   CO(2) + 3-Oxodecanoyl-[acp] + holo-[acyl-carrier protein] <-> carboxyacetyl-[acyl-carrier protein] + octanoyl-[acyl-carrier protein]  (intracellular)
   Genes: fabF

16. hexanoyl-[acyl-carrier protein]:malonyl-[acyl-carrier-protein] C-acyltransferase (decarboxylating), EC 2.3.1.179, 2.3.1.180, 2.3.1.41, 2.3.1.85, 2.3.1.86
   CO(2) + 3-Oxooctanoyl-[acp] + holo-[acyl-carrier protein] <-> carboxyacetyl-[acyl-carrier protein] + Hexanoyl-[acp]  (intracellular)
   Genes: fabF

17. butyryl-[acyl-carrier protein]:malonyl-[acyl-carrier-protein] C-acyltransferase (decarboxylating), EC 2.3.1.179, 2.3.1.180, 2.3.1.41, 2.3.1.85, 2.3.1.86
   CO(2) + 3-Oxohexanoyl-[acp] + holo-[acyl-carrier protein] <-> carboxyacetyl-[acyl-carrier protein] + Butyryl-[acp]  (intracellular)
   Genes: fabF

18. Malonyl-CoA:[acyl-carrier-protein] S-malonyltransferase, EC 2.3.1.0, 2.3.1.39, 2.3.1.85, 2.3.1.86
   CoA + carboxyacetyl-[acyl-carrier protein] <-> malonyl-CoA(5-) + holo-[acyl-carrier protein]  (intracellular)
   Genes: fabD or BD_RS14185

19. Palmitate:CoA ligase (AMP-forming), EC 6.2.1.12, 6.2.1.3
   diphosphate(3-) + AMP + palmitoyl-CoA <-> palmitate + CoA + ATP  (intracellular)
   Genes: BD_RS08220 or BD_RS14425

20. Acyl-[acyl-carrier-protein],hydrogen-donor:oxygen oxidoreductase, EC 1.14.19.2
   Oleoyl-[acyl-carrier protein] + 2 H2O + an oxidized electron acceptor <-> Octadecanoyl-[acyl-carrier protein] + AH2 + dioxygen  (intracellular)
   Genes: BD_RS14060